Cysteine and methionine metabolism in Saccharomyces cerevisiae S288C
Subsystem of ecYeastGEM_Osm (SysBioChalmers/workshops), a genome-scale metabolic model of Saccharomyces cerevisiae S288C. It holds 83 reactions and 39 genes.

1. 2,3-diketo-5-methylthio-1-phosphopentane degradation reaction (No1)
   5-(methylsulfanyl)-2,3-dioxopentyl phosphate + 3 H2O + 2.354e-05 prot_P32626 + 2.354e-05 prot_Q03677 → 4-methylthio-2-oxobutanoate + formate + 6 H+ + phosphate  (cytoplasm)
   Genes: UTR4 and ADI1

2. 2-oxo-4-methyl-3-carboxypentanoate decarboxylation (No1)
   (2S)-2-isopropyl-3-oxosuccinate + H+ + 2.2474e-07 prot_P47176 → 4-methyl-2-oxopentanoate + carbon dioxide  (cytoplasm)
   Genes: BAT2

3. leucine transaminase (reversible) (No1)
   4-methyl-2-oxopentanoate + L-glutamate + 2.584e-07 prot_P47176 → 2-oxoglutarate + L-leucine  (cytoplasm)
   Genes: BAT2

4. aspartate transaminase (No1)
   2-oxoglutarate + L-aspartate + 8.6266e-07 prot_P23542 → L-glutamate + oxaloacetate  (cytoplasm)
   Genes: AAT2

5. 2-aminoadipate transaminase (arm)
   2-oxoadipic acid + L-glutamate → pmet_r_0018  (cytoplasm)
   Genes: YER152C or ARO8 or BNA3

6. 2-aminoadipate transaminase (No1)
   pmet_r_0018 + 1.8038e-07 prot_P10356 → 2-oxoglutarate + L-2-aminoadipate  (cytoplasm)
   Genes: YER152C

7. isoleucine transaminase (No1)
   2-oxoglutarate + L-isoleucine + 2.584e-07 prot_P47176 → (S)-3-methyl-2-oxopentanoate + L-glutamate  (cytoplasm)
   Genes: BAT2

8. isoleucine transaminase (reversible) (No1)
   (S)-3-methyl-2-oxopentanoate + L-glutamate + 2.584e-07 prot_P47176 → 2-oxoglutarate + L-isoleucine  (cytoplasm)
   Genes: BAT2

9. L-erythro-4-hydroxyglutamate:2-oxoglutarate aminotransferase (No1)
   2-oxoglutarate + erythro-4-hydroxy-L-glutamic acid + 8.6266e-07 prot_P23542 → 4-hydroxy-2-oxoglutarate + L-glutamate  (cytoplasm)
   Genes: AAT2

10. gamma-glutamylcysteine synthetase (No1)
   ATP + L-cysteine + L-glutamate + 2.726e-08 prot_P32477 → ADP + H+ + L-gamma-glutamyl-L-cysteine + phosphate  (cytoplasm)
   Genes: GSH1

11. glutathione synthetase (No1)
   ATP + L-gamma-glutamyl-L-cysteine + L-glycine + 2.1368e-05 prot_Q08220 → ADP + glutathione + H+ + phosphate  (cytoplasm)
   Genes: GSH2

12. tyrosine transaminase (No1)
   3-(4-hydroxyphenyl)pyruvate + L-glutamate + 2.3148e-07 prot_P53090 → 2-oxoglutarate + L-tyrosine  (cytoplasm)
   Genes: ARO8

13. leucine transaminase (No1)
   2-oxoglutarate + L-leucine + 3.0933e-07 prot_P47176 → 4-methyl-2-oxopentanoate + L-glutamate  (cytoplasm)
   Genes: BAT2

14. aspartate transaminase (reversible) (No1)
   L-glutamate + oxaloacetate + 4.8393e-07 prot_P23542 → 2-oxoglutarate + L-aspartate  (cytoplasm)
   Genes: AAT2

15. phenylalanine transaminase (No1)
   2-oxoglutarate + L-phenylalanine + 2.3148e-07 prot_P53090 → keto-phenylpyruvate + L-glutamate  (cytoplasm)
   Genes: ARO8

16. phenylalanine transaminase (reversible) (No1)
   keto-phenylpyruvate + L-glutamate + 2.3148e-07 prot_P53090 → 2-oxoglutarate + L-phenylalanine  (cytoplasm)
   Genes: ARO8

17. tryptophan transaminase (No1)
   2-oxoglutarate + L-tryptophan + 7.9365e-07 prot_P53090 → indole-3-pyruvate + L-glutamate  (cytoplasm)
   Genes: ARO8

18. valine transaminase (reversible) (No1)
   3-methyl-2-oxobutanoate + L-glutamate + 2.584e-07 prot_P47176 → 2-oxoglutarate + L-valine  (cytoplasm)
   Genes: BAT2

19. valine transaminase (No1)
   2-oxoglutarate + L-valine + 2.2474e-07 prot_P47176 → 3-methyl-2-oxobutanoate + L-glutamate  (cytoplasm)
   Genes: BAT2

20. 2-aminoadipate transaminase (reversible) (arm)
   2-oxoglutarate + L-2-aminoadipate → pmet_r_0018_REV  (cytoplasm)
   Genes: YER152C or ARO8 or BNA3

21. 2-aminoadipate transaminase (reversible) (No1)
   9.992e-07 prot_P10356 + pmet_r_0018_REV → 2-oxoadipic acid + L-glutamate  (cytoplasm)
   Genes: YER152C

22. 2-aminoadipate transaminase (reversible) (No2)
   9.992e-07 prot_P53090 + pmet_r_0018_REV → 2-oxoadipic acid + L-glutamate  (cytoplasm)
   Genes: ARO8

23. 2-aminoadipate transaminase (reversible) (No3)
   3.6216e-05 prot_P47039 + pmet_r_0018_REV → 2-oxoadipic acid + L-glutamate  (cytoplasm)
   Genes: BNA3

24. tyrosine transaminase (reversible) (No1)
   2-oxoglutarate + L-tyrosine + 5.5556e-07 prot_P53090 → 3-(4-hydroxyphenyl)pyruvate + L-glutamate  (cytoplasm)
   Genes: ARO8

25. aspartate kinase (No1)
   ATP + L-aspartate + 1.2237e-06 prot_P10869 → 4-phospho-L-aspartate + ADP  (cytoplasm)
   Genes: HOM3

26. aspartate-semialdehyde dehydrogenase (No1)
   4-phospho-L-aspartate + H+ + NADPH + 1.4635e-06 prot_P13663 → L-aspartate 4-semialdehyde + NADP(+) + phosphate  (cytoplasm)
   Genes: HOM2

27. homoserine dehydrogenase (NADH) (No1)
   H+ + L-aspartate 4-semialdehyde + NADH + 1.2302e-05 prot_P31116 → L-homoserine + NAD  (cytoplasm)
   Genes: HOM6

28. homoserine O-trans-acetylase (No1)
   acetyl-CoA + L-homoserine + 2.8935e-05 prot_P08465 → coenzyme A + O-acetyl-L-homoserine  (cytoplasm)
   Genes: MET2

29. cystathionine gamma-synthase (No1)
   L-cysteine + O-acetyl-L-homoserine + 2.2957e-06 prot_P47164 → acetate + H+ + L-cystathionine  (cytoplasm)
   Genes: STR2

30. cystathionine b-lyase (arm)
   H2O + L-cystathionine → pmet_r_0308  (cytoplasm)
   Genes: IRC7 or STR3

31. cystathionine b-lyase (No1)
   pmet_r_0308 + 0.00030525 prot_P43623 → ammonium + L-homocysteine + pyruvate  (cytoplasm)
   Genes: IRC7

32. 5-methyltetrahydropteroyltriglutamate-homocysteine S-methyltransferase (No1)
   5-methyltetrahydropteroyltri-L-glutamic acid + L-homocysteine + 0.00084175 prot_P05694 → L-methionine + tetrahydropteroyltri-L-glutamic acid  (cytoplasm)
   Genes: MET6

33. methionine adenosyltransferase (arm)
   ATP + H2O + L-methionine → pmet_r_0726  (cytoplasm)
   Genes: SAM2 or SAM1

34. methionine adenosyltransferase (No1)
   pmet_r_0726 + 3.1458 prot_P19358 → diphosphate + phosphate + S-adenosyl-L-methionine  (cytoplasm)
   Genes: SAM2

35. adenosylmethionine decarboxylase (No1)
   H+ + S-adenosyl-L-methionine + 0.0001634 prot_P21182 → carbon dioxide + S-adenosylmethioninamine  (cytoplasm)
   Genes: SPE2

36. spermidine synthase (No1)
   putrescine + S-adenosylmethioninamine + 0.0001462 prot_Q12074 → 5'-S-methyl-5'-thioadenosine + H+ + spermidine  (cytoplasm)
   Genes: SPE3

37. 5'-methylthioadenosine phosphorylase (No1)
   5'-S-methyl-5'-thioadenosine + phosphate + 0.0010684 prot_Q07938 → adenine + S-methyl-5-thio-alpha-D-ribose 1-phosphate  (cytoplasm)
   Genes: MEU1

38. spermine synthase (No1)
   S-adenosylmethioninamine + spermidine + 8.6806e-06 prot_Q12455 → 5'-S-methyl-5'-thioadenosine + H+ + spermine  (cytoplasm)
   Genes: SPE4

39. homocysteine S-methyltransferase (arm)
   L-homocysteine + S-adenosyl-L-methionine → pmet_r_0544  (cytoplasm)
   Genes: MHT1 or SAM4

40. homocysteine S-methyltransferase (No1)
   pmet_r_0544 + 0.00073099 prot_Q12525 → H+ + L-methionine + S-adenosyl-L-homocysteine  (cytoplasm)
   Genes: MHT1

41. adenosylhomocysteinase (No1)
   H2O + S-adenosyl-L-homocysteine + 0.00035162 prot_P39954 → adenosine + L-homocysteine  (cytoplasm)
   Genes: SAH1

42. cystathionine beta-synthase (No1)
   L-homocysteine + L-serine + 1.292e-05 prot_P32582 → H2O + L-cystathionine  (cytoplasm)
   Genes: CYS4

43. cystathionine g-lyase (No1)
   H2O + L-cystathionine + 0.00015347 prot_P31373 → 2-oxobutanoate + ammonium + L-cysteine  (cytoplasm)
   Genes: CYS3

44. O-succinylhomoserine lyase (L-cysteine) (arm)
   L-cysteine + O-succinyl-L-homoserine → pmet_r_0815  (cytoplasm)
   Genes: HSU1 or YML082W or CYS3

45. O-succinylhomoserine lyase (L-cysteine) (No1)
   pmet_r_0815 + 2.2957e-06 prot_Q12198 → H+ + L-cystathionine + succinate  (cytoplasm)
   Genes: HSU1

46. O-succinylhomoserine lyase (L-cysteine) (reversible) (arm)
   H+ + L-cystathionine + succinate → pmet_r_0815_REV  (cytoplasm)
   Genes: HSU1 or YML082W or CYS3

47. O-succinylhomoserine lyase (L-cysteine) (reversible) (No1)
   2.2957e-06 prot_Q12198 + pmet_r_0815_REV → L-cysteine + O-succinyl-L-homoserine  (cytoplasm)
   Genes: HSU1

48. O-succinylhomoserine lyase (L-cysteine) (reversible) (No2)
   2.2957e-06 prot_Q04533 + pmet_r_0815_REV → L-cysteine + O-succinyl-L-homoserine  (cytoplasm)
   Genes: YML082W

49. O-succinylhomoserine lyase (L-cysteine) (reversible) (No3)
   0.00015347 prot_P31373 + pmet_r_0815_REV → L-cysteine + O-succinyl-L-homoserine  (cytoplasm)
   Genes: CYS3

50. O-succinylhomoserine lyase (L-cysteine) (No2)
   pmet_r_0815 + 2.2957e-06 prot_Q04533 → H+ + L-cystathionine + succinate  (cytoplasm)
   Genes: YML082W

51. O-succinylhomoserine lyase (L-cysteine) (No3)
   0.0018519 prot_P31373 + pmet_r_0815 → H+ + L-cystathionine + succinate  (cytoplasm)
   Genes: CYS3

52. methionine synthase (No1)
   5-methyltetrahydrofolate + L-homocysteine + 0.00084175 prot_P05694 → H+ + L-methionine + THF  (cytoplasm)
   Genes: MET6

53. homocysteine S-methyltransferase (No2)
   pmet_r_0544 + 0.00073099 prot_Q08985 → H+ + L-methionine + S-adenosyl-L-homocysteine  (cytoplasm)
   Genes: SAM4

54. methionine adenosyltransferase (No2)
   pmet_r_0726 + 0.000476463 prot_P10659 → diphosphate + phosphate + S-adenosyl-L-methionine  (cytoplasm)
   Genes: SAM1

55. cystathionine b-lyase (No2)
   pmet_r_0308 + 0.00030525 prot_P53101 → ammonium + L-homocysteine + pyruvate  (cytoplasm)
   Genes: STR3

56. O-acetylhomoserine (thiol)-lyase (No1)
   methanethiol + O-acetyl-L-homoserine + 1.1574e-06 prot_P06106 → acetate + H+ + L-methionine  (cytoplasm)
   Genes: MET17

57. O-acetylhomoserine (thiol)-lyase (No1)
   hydrogen sulfide + O-acetyl-L-homoserine + 2.3148e-05 prot_P06106 → acetate + H+ + L-homocysteine  (cytoplasm)
   Genes: MET17

58. homoserine dehydrogenase (NADP) (No1)
   H+ + L-aspartate 4-semialdehyde + NADPH + 1.2302e-05 prot_P31116 → L-homoserine + NADP(+)  (cytoplasm)
   Genes: HOM6

59. 2-aminoadipate transaminase (No2)
   pmet_r_0018 + 2.3148e-07 prot_P53090 → 2-oxoglutarate + L-2-aminoadipate  (cytoplasm)
   Genes: ARO8

60. 2-aminoadipate transaminase (No3)
   pmet_r_0018 + 1.8038e-07 prot_P47039 → 2-oxoglutarate + L-2-aminoadipate  (cytoplasm)
   Genes: BNA3

61. malate dehydrogenase, cytoplasmic (reversible) (No1)
   H+ + NADH + oxaloacetate + 3.2413e-08 prot_P22133 → (S)-malate + NAD  (cytoplasm)
   Genes: MDH2

62. malate dehydrogenase, cytoplasmic (No1)
   (S)-malate + NAD + 1.5432e-05 prot_P22133 → H+ + NADH + oxaloacetate  (cytoplasm)
   Genes: MDH2

63. 2-oxo-4-methyl-3-carboxypentanoate decarboxylation (No1)
   (2S)-2-isopropyl-3-oxosuccinate [mitochondrion] + H+ [mitochondrion] + 2.2474e-07 prot_P38891 [cytoplasm] → 4-methyl-2-oxopentanoate [mitochondrion] + carbon dioxide [mitochondrion]
   Genes: BAT1

64. leucine transaminase (reversible) (No1)
   4-methyl-2-oxopentanoate [mitochondrion] + L-glutamate [mitochondrion] + 2.584e-07 prot_P38891 [cytoplasm] → 2-oxoglutarate [mitochondrion] + L-leucine [mitochondrion]
   Genes: BAT1

65. isoleucine transaminase (No1)
   2-oxoglutarate [mitochondrion] + L-isoleucine [mitochondrion] + 2.584e-07 prot_P38891 [cytoplasm] → (S)-3-methyl-2-oxopentanoate [mitochondrion] + L-glutamate [mitochondrion]
   Genes: BAT1

66. isoleucine transaminase (reversible) (No1)
   (S)-3-methyl-2-oxopentanoate [mitochondrion] + L-glutamate [mitochondrion] + 2.584e-07 prot_P38891 [cytoplasm] → 2-oxoglutarate [mitochondrion] + L-isoleucine [mitochondrion]
   Genes: BAT1

67. L-erythro-4-hydroxyglutamate:2-oxoglutarate aminotransferase (No1)
   2-oxoglutarate [mitochondrion] + erythro-4-hydroxy-L-glutamic acid [mitochondrion] + 8.6266e-07 prot_Q01802 [cytoplasm] → 4-hydroxy-2-oxoglutarate [mitochondrion] + L-glutamate [mitochondrion]
   Genes: AAT1

68. aspartate transaminase (No1)
   L-glutamate [mitochondrion] + oxaloacetate [mitochondrion] + 4.8393e-07 prot_Q01802 [cytoplasm] → 2-oxoglutarate [mitochondrion] + L-aspartate [mitochondrion]
   Genes: AAT1

69. leucine transaminase (No1)
   2-oxoglutarate [mitochondrion] + L-leucine [mitochondrion] + 3.0933e-07 prot_P38891 [cytoplasm] → 4-methyl-2-oxopentanoate [mitochondrion] + L-glutamate [mitochondrion]
   Genes: BAT1

70. valine transaminase, mitochondiral (reversible) (No1)
   3-methyl-2-oxobutanoate [mitochondrion] + L-glutamate [mitochondrion] + 2.584e-07 prot_P38891 [cytoplasm] → 2-oxoglutarate [mitochondrion] + L-valine [mitochondrion]
   Genes: BAT1

71. valine transaminase, mitochondiral (No1)
   2-oxoglutarate [mitochondrion] + L-valine [mitochondrion] + 2.2474e-07 prot_P38891 [cytoplasm] → 3-methyl-2-oxobutanoate [mitochondrion] + L-glutamate [mitochondrion]
   Genes: BAT1

72. cysteine synthase (No1)
   hydrogen sulfide + O-acetyl-L-serine + 1.1973e-06 prot_P06106 → acetate + H+ + L-cysteine  (cytoplasm)
   Genes: MET17

73. L-serine deaminase (No1)
   L-serine + 6.9444e-05 prot_P25379 → ammonium + pyruvate  (cytoplasm)
   Genes: CHA1

74. L-threonine deaminase (No1)
   L-threonine + 2.6455e-05 prot_P25379 → 2-oxobutanoate + ammonium  (cytoplasm)
   Genes: CHA1

75. purine-nucleoside phosphorylase (No1)
   nicotinamide ribose + phosphate + 4.9603e-06 prot_Q07938 + 4.9603e-06 prot_Q04179 + 4.9603e-06 prot_Q05788 → alpha-D-ribose 1-phosphate(2-) + H+ + nicotinamide  (cytoplasm)
   Genes: URH1 and MEU1 and PNP1

76. aspartate transaminase (No1)
   2-oxoglutarate [peroxisome] + L-aspartate [peroxisome] + 8.6266e-07 prot_P23542 [cytoplasm] → L-glutamate [peroxisome] + oxaloacetate [peroxisome]
   Genes: AAT2

77. tyrosine transaminase (No1)
   3-(4-hydroxyphenyl)pyruvate [peroxisome] + L-glutamate [peroxisome] + 4.1459e-07 prot_P23542 [cytoplasm] → 2-oxoglutarate [peroxisome] + L-tyrosine [peroxisome]
   Genes: AAT2

78. L-erythro-4-hydroxyglutamate:2-oxoglutarate aminotransferase (No1)
   2-oxoglutarate [peroxisome] + erythro-4-hydroxy-L-glutamic acid [peroxisome] + 8.6266e-07 prot_P23542 [cytoplasm] → 4-hydroxy-2-oxoglutarate [peroxisome] + L-glutamate [peroxisome]
   Genes: AAT2

79. aspartate transaminase (reversible) (No1)
   L-glutamate [peroxisome] + oxaloacetate [peroxisome] + 4.8393e-07 prot_P23542 [cytoplasm] → 2-oxoglutarate [peroxisome] + L-aspartate [peroxisome]
   Genes: AAT2

80. malate dehydrogenase, peroxisomal (reversible) (No1)
   H+ [peroxisome] + NADH [peroxisome] + oxaloacetate [peroxisome] + 3.2413e-08 prot_P32419 [cytoplasm] → (S)-malate [peroxisome] + NAD [peroxisome]
   Genes: MDH3

81. malate dehydrogenase, peroxisomal (No1)
   (S)-malate [peroxisome] + NAD [peroxisome] + 1.5432e-05 prot_P32419 [cytoplasm] → H+ [peroxisome] + NADH [peroxisome] + oxaloacetate [peroxisome]
   Genes: MDH3

82. malate dehydrogenase (No1)
   (S)-malate [mitochondrion] + NAD [mitochondrion] + 1.4589e-06 prot_P17505 [cytoplasm] → H+ [mitochondrion] + NADH [mitochondrion] + oxaloacetate [mitochondrion]
   Genes: MDH1

83. malate dehydrogenase (reversible) (No1)
   H+ [mitochondrion] + NADH [mitochondrion] + oxaloacetate [mitochondrion] + 1.4589e-06 prot_P17505 [cytoplasm] → (S)-malate [mitochondrion] + NAD [mitochondrion]
   Genes: MDH1